AGORA2 Enterococcus faecium 109 A1: NAD metabolism
Organism: Enterococcus faecium 109 A1
10 reactions and 8 genes.

1. NAD Kinase (NADK), EC 2.7.1.23
   ATP + NAD+ => ADP + H+ + NADP+  (cytosol)
   Genes: SCW_RS05450
   Rhea 18632; KEGG R00104; MetaNetX MNXR101882

2. NAD kinase (dTTP) (NADK2), EC 2.7.1.23
   dTTP + NAD+ => dTDP + H+ + NADP+  (cytosol)
   Genes: SCW_RS05450
   MetaNetX MNXR94325

3. NADH peroxidase (NPR)
   Hydrogen peroxide + H+ + NADH => 2 H2O + NAD+  (cytosol)
   Genes: SCW_RS04765

4. Purine-Nucleoside Phosphorylase (PNP), EC 2.4.2.-, 2.4.2.1
   phosphate + N-Ribosylnicotinamide <=> H+ + Nicotinamide + alpha-D-Ribose 1-phosphate  (cytosol)
   Genes: SCW_RS03500 or SCW_RS03505
   KEGG R02294; MetaNetX MNXR103048

5. nicotinamidase (NNAM), EC 3.5.1.19
   H2O + Nicotinamide => Nicotinate + Ammonium  (cytosol)
   Genes: SCW_RS13225
   MetaNetX MNXR83458

6. NAPRTase (NAPRT), EC 2.4.2.11
   H+ + Nicotinate + 5-Phospho-alpha-D-ribose 1-diphosphate => Nicotinate D-ribonucleotide + Diphosphate  (cytosol)
   Genes: SCW_RS05800
   MetaNetX MNXR101910

7. Nicotinate-Nucleotide Adenylyltransferase (NNATr), EC 2.7.7.1, 2.7.7.18
   ATP + H+ + Nicotinate D-ribonucleotide => Deamino-NAD+ + Diphosphate  (cytosol)
   Genes: 1157416.3.2148_4.peg
   Rhea 22863; KEGG R03005; MetaNetX MNXR101978

8. NAD synthase (nh3) (NADS1), EC 6.3.1.5, 6.3.5.1
   ATP + Deamino-NAD+ + Ammonium => AMP + H+ + NAD+ + Diphosphate  (cytosol)
   Genes: 1157416.3.537.peg
   Rhea 21191; KEGG R00189; MetaNetX MNXR101897

9. Nicotinate-nucleotide dimethylbenzimidazole phosphoribosyltransferase (NNDMBRT), EC 2.4.2.21
   5,6-Dimethylbenzimidazole + Nicotinate D-ribonucleotide => N1-(5-Phospho-alpha-D-ribosyl)-5,6-dimethylbenzimidazole + H+ + Nicotinate  (cytosol)
   MetaNetX MNXR3837

10. nucleotide phosphatase (NP1_r), EC 2.4.2.1
   H+ + Nicotinate + alpha-D-Ribose 1-phosphate <=> Nicotinate D-ribonucleoside + phosphate  (cytosol)
   Genes: SCW_RS03505 or SCW_RS03500
   MetaNetX MNXR3856

Genes: SCW_RS05450, 1157416.3.537.peg, SCW_RS05800, SCW_RS13225, 1157416.3.2148_4.peg, SCW_RS03505, SCW_RS03500, SCW_RS04765